One subsystem of Saccharomyces_cerevisiae (Yeast-Species-GEMs, yeastGEM), a genome-scale metabolic model of Saccharomyces cerevisiae: 49 reactions and 19 genes.

1. 2-oxo-4-methyl-3-carboxypentanoate decarboxylation, EC 2.6.1.42
   (2S)-2-isopropyl-3-oxosuccinate + H+ => 4-methyl-2-oxopentanoate + carbon dioxide  (cytoplasm)
   Genes: BAT2

2. leucine transaminase, EC 2.6.1.42
   2-oxoglutarate + L-leucine <=> 4-methyl-2-oxopentanoate + L-glutamate  (cytoplasm)
   Genes: BAT2

3. isoleucine transaminase, EC 2.6.1.42
   2-oxoglutarate + L-isoleucine <=> (S)-3-methyl-2-oxopentanoate + L-glutamate  (cytoplasm)
   Genes: BAT2

4. valine transaminase, EC 2.6.1.42
   2-oxoglutarate + L-valine <=> 3-methyl-2-oxobutanoate + L-glutamate  (cytoplasm)
   Genes: BAT2

5. 2-oxo-4-methyl-3-carboxypentanoate decarboxylation, EC 2.6.1.42
   (2S)-2-isopropyl-3-oxosuccinate + H+ => 4-methyl-2-oxopentanoate + carbon dioxide  (mitochondrion)
   Genes: BAT1

6. leucine transaminase, EC 2.6.1.42
   2-oxoglutarate + L-leucine <=> 4-methyl-2-oxopentanoate + L-glutamate  (mitochondrion)
   Genes: BAT1

7. isoleucine transaminase, EC 2.6.1.42
   2-oxoglutarate + L-isoleucine <=> (S)-3-methyl-2-oxopentanoate + L-glutamate  (mitochondrion)
   Genes: BAT1

8. valine transaminase, mitochondiral, EC 2.6.1.42
   2-oxoglutarate + L-valine <=> 3-methyl-2-oxobutanoate + L-glutamate  (mitochondrion)
   Genes: BAT1

9. 4-aminobutyrate transaminase, EC 2.6.1.19
   2-oxoglutarate + gamma-aminobutyrate => L-glutamate + succinic semialdehyde  (cytoplasm)
   Genes: UGA1

10. acetyl-CoA C-acyltransferase (palmitoyl-CoA), EC 2.3.1.16
   3-oxooctadecanoyl-CoA + coenzyme A => acetyl-CoA + palmitoyl-CoA  (peroxisome)
   Genes: POT1

11. acetyl-CoA C-acyltransferase (tetracosanoyl-CoA), EC 2.3.1.16
   3-oxohexacosanoyl-CoA + coenzyme A => acetyl-CoA + tetracosanoyl-CoA  (peroxisome)
   Genes: POT1

12. acetyl-CoA C-acyltransferase (myristoyl-CoA), EC 2.3.1.16
   3-oxopalmitoyl-CoA + coenzyme A => acetyl-CoA + myristoyl-CoA  (peroxisome)
   Genes: POT1

13. acetyl-CoA C-acetyltransferase, EC 2.3.1.9
   2 acetyl-CoA <=> acetoacetyl-CoA + coenzyme A  (cytoplasm)
   Genes: ERG10

14. hydroxymethylglutaryl CoA synthase, EC 2.3.3.10
   acetoacetyl-CoA + acetyl-CoA + H2O => 3-hydroxy-3-methylglutaryl-CoA + coenzyme A + H+  (cytoplasm)
   Genes: ERG13

15. acetyl-CoA C-acyltransferase (lauroyl-CoA), EC 2.3.1.16
   3-oxotetradecanoyl-CoA + coenzyme A => acetyl-CoA + lauroyl-CoA  (peroxisome)
   Genes: POT1

16. acetyl-CoA C-acyltransferase (octanoyl-CoA), EC 2.3.1.16
   3-oxodecanoyl-CoA + coenzyme A => acetyl-CoA + octanoyl-CoA  (peroxisome)
   Genes: POT1

17. acetyl-CoA C-acyltransferase (decanoyl-CoA), EC 2.3.1.16
   3-oxolauroyl-CoA + coenzyme A => acetyl-CoA + decanoyl-CoA  (peroxisome)
   Genes: POT1

18. aldehyde dehydrogenase (acetaldehyde, NADP), EC 1.2.1.4
   acetaldehyde + H2O + NADP(+) => acetate + 2 H+ + NADPH  (cytoplasm)
   Genes: ALD6

19. aldehyde dehydrogenase (acetylaldehyde, NAD), EC 1.2.1.5
   acetaldehyde + H2O + NAD => acetate + 2 H+ + NADH  (mitochondrion)
   Genes: ALD4

20. aldehyde dehydrogenase (acetylaldehyde, NADP), EC 1.2.1.5
   acetaldehyde + H2O + NADP(+) => acetate + 2 H+ + NADPH  (mitochondrion)
   Genes: ALD5 or ALD4

21. aldehyde dehydrogenase (indole-3-acetaldehyde, NAD), EC 1.2.1.5
   H2O + indol-3-ylacetaldehyde + NAD => 2 H+ + indole-3-acetate + NADH  (mitochondrion)
   Genes: ALD4

22. aldehyde dehydrogenase (indole-3-acetaldehyde, NADP), EC 1.2.1.4
   H2O + indol-3-ylacetaldehyde + NADP(+) => 2 H+ + indole-3-acetate + NADPH  (cytoplasm)
   Genes: ALD6

23. aldehyde dehydrogenase (indole-3-acetaldehyde, NADP), EC 1.2.1.5
   H2O + indol-3-ylacetaldehyde + NADP(+) => 2 H+ + indole-3-acetate + NADPH  (mitochondrion)
   Genes: ALD5 or ALD4

24. Aminobutyraldehyde dehydrogenase, EC 1.2.1.5
   4-aminobutanal + H2O + NAD => gamma-aminobutyrate + 2 H+ + NADH  (mitochondrion)
   Genes: ALD4

25. glycine cleavage system, EC 1.4.4.2, 1.8.1.4, 2.1.2.10
   L-glycine + NAD + THF => 5,10-methylenetetrahydrofolate + ammonium + carbon dioxide + NADH  (mitochondrion)
   Genes: GCV3 and GCV1 and LPD1 and GCV2

26. pyruvate dehydrogenase, EC 1.2.4.1, 1.8.1.4, 2.3.1.12
   coenzyme A + NAD + pyruvate => acetyl-CoA + carbon dioxide + NADH  (mitochondrion)
   Genes: PDB1 and PDA1 and LPD1 and PDX1 and LAT1

27. acetyl-CoA C-acetyltransferase, EC 2.3.1.9
   2 acetyl-CoA <=> acetoacetyl-CoA + coenzyme A  (mitochondrion)
   Genes: ERG10

28. hydroxymethylglutaryl CoA synthase, EC 2.3.3.10
   acetoacetyl-CoA + acetyl-CoA + H2O => 3-hydroxy-3-methylglutaryl-CoA + coenzyme A + H+  (mitochondrion)
   Genes: ERG13

29. tetrahydrofolate aminomethyltransferase, EC 1.4.4.2, 1.8.1.4, 2.1.2.10
   5,10-methenyl-THF + H2O => 5-formyltetrahydrofolic acid + H+  (mitochondrion)
   Genes: GCV3 and GCV1 and LPD1 and GCV2

30. acetyl-CoA C-acyltransferase (acetyl-CoA), EC 2.3.1.16
   coenzyme A + acetoacetyl-CoA => 2 acetyl-CoA  (peroxisome)
   Genes: POT1

31. acetyl-CoA C-acyltransferase (butanoyl-CoA), EC 2.3.1.16
   coenzyme A + 3-oxohexanoyl-CoA => acetyl-CoA + butanoyl-CoA  (peroxisome)
   Genes: POT1

32. acetyl-CoA C-acyltransferase (hexanoyl-CoA), EC 2.3.1.16
   coenzyme A + 3-oxooctanoyl-CoA => acetyl-CoA + hexanoyl-CoA  (peroxisome)
   Genes: POT1

33. acetyl-CoA C-acyltransferase (stearoyl-CoA), EC 2.3.1.16
   coenzyme A + 3-oxoicosanoyl-CoA => acetyl-CoA + stearoyl-CoA  (peroxisome)
   Genes: POT1

34. acetyl-CoA C-acyltransferase (icosanoyl-CoA), EC 2.3.1.16
   coenzyme A + 3-oxodocosanoyl-CoA => acetyl-CoA + icosanoyl-CoA  (peroxisome)
   Genes: POT1

35. acetyl-CoA C-acyltransferase (docosanoyl-CoA), EC 2.3.1.16
   coenzyme A + 3-oxotetracosanoyl-CoA => acetyl-CoA + docosanoyl-CoA  (peroxisome)
   Genes: POT1

36. acetyl-CoA C-acyltransferase (cis-tetradec-7-enoyl-CoA), EC 2.3.1.16
   coenzyme A + 3-oxo-cis-hexadec-9-enoyl-CoA => acetyl-CoA + cis-tetradec-7-enoyl-CoA  (peroxisome)
   Genes: POT1

37. acetyl-CoA C-acyltransferase (cis-dodec-5-enoyl-CoA), EC 2.3.1.16
   coenzyme A + 3-oxo-cis-tetradec-7-enoyl-CoA => acetyl-CoA + cis-dodec-5-enoyl-CoA  (peroxisome)
   Genes: POT1

38. acetyl-CoA C-acyltransferase (cis-dec-3-enoyl-CoA), EC 2.3.1.16
   coenzyme A + 3-oxo-cis-dodec-5-enoyl-CoA => acetyl-CoA + cis-dec-3-enoyl-CoA  (peroxisome)
   Genes: POT1

39. acetyl-CoA C-acyltransferase (cis-hexadec-7-enoyl-CoA), EC 2.3.1.16
   coenzyme A + 3-oxo-cis-octadec-9-enoyl-CoA => acetyl-CoA + cis-hexadec-7-enoyl-CoA  (peroxisome)
   Genes: POT1

40. acetyl-CoA C-acyltransferase (cis-tetradec-5-enoyl-CoA), EC 2.3.1.16
   coenzyme A + 3-oxo-cis-hexadec-7-enoyl-CoA => acetyl-CoA + cis-tetradec-5-enoyl-CoA  (peroxisome)
   Genes: POT1

41. acetyl-CoA C-acyltransferase (cis-dodec-3-enoyl-CoA), EC 2.3.1.16
   coenzyme A + 3-oxo-cis-tetradec-5-enoyl-CoA => acetyl-CoA + cis-dodec-3-enoyl-CoA  (peroxisome)
   Genes: POT1

42. glycine-cleavage complex (lipoamide), EC 1.4.4.2, 1.8.1.4, 2.1.2.10
   H+ + L-glycine + lipoamide => carbon dioxide + S(8)-aminomethyldihydrolipoamide  (mitochondrion)
   Genes: GCV3 and GCV1 and LPD1 and GCV2

43. glycine-cleavage system (lipoamide), EC 1.4.4.2, 1.8.1.4, 2.1.2.10
   S(8)-aminomethyldihydrolipoamide + THF => 5,10-methylenetetrahydrofolate + ammonium + dihydrolipoamide  (mitochondrion)
   Genes: GCV3 and GCV1 and LPD1 and GCV2

44. glycine-cleavage complex (lipoamide), EC 1.2.4.2, 1.4.4.2, 1.8.1.4, 2.1.2.10, 2.3.1.61
   dihydrolipoamide + NAD => H+ + lipoamide + NADH  (mitochondrion)
   Genes: (GCV3 and GCV1 and LPD1 and GCV2) or (KGD2 and LPD1 and KGD1)

45. oxoglutarate dehydrogenase (lipoamide), EC 1.2.4.2, 1.8.1.4, 2.3.1.61
   2-oxoglutarate + H+ + lipoamide => carbon dioxide + S(8)-succinyldihydrolipoamide  (mitochondrion)
   Genes: KGD2 and LPD1 and KGD1

46. oxoglutarate dehydrogenase (dihydrolipoamide S-succinyltransferase), EC 1.2.4.2, 1.8.1.4, 2.3.1.61
   coenzyme A + S(8)-succinyldihydrolipoamide => dihydrolipoamide + succinyl-CoA  (mitochondrion)
   Genes: KGD2 and LPD1 and KGD1

47. glycine-cleavage complex (lipoylprotein), EC 1.4.4.2, 1.8.1.4, 2.1.2.10
   H+ + L-glycine + lipoylprotein => carbon dioxide + S(8)-aminomethyldihydrolipoylprotein  (mitochondrion)
   Genes: GCV3 and GCV1 and LPD1 and GCV2

48. glycine-cleavage complex (lipoylprotein), EC 1.4.4.2, 1.8.1.4, 2.1.2.10
   S(8)-aminomethyldihydrolipoylprotein + THF => 5,10-methylenetetrahydrofolate + ammonium + dihydrolipoylprotein  (mitochondrion)
   Genes: GCV3 and GCV1 and LPD1 and GCV2

49. glycine-cleavage complex (lipoylprotein), EC 1.4.4.2, 1.8.1.4, 2.1.2.10
   dihydrolipoylprotein + NAD => H+ + lipoylprotein + NADH  (mitochondrion)
   Genes: GCV3 and GCV1 and LPD1 and GCV2

Subsystem: Valine, leucine and isoleucine degradation